Pathway: Metabolic pathways - Poecilia reticulata (guppy) (part 9 of 13)
KEGG pathway pret01100
Organism: Poecilia reticulata (guppy) (Eukaryotes > Animals > Fishes > other Teleostei)
Derived from the reference map by orthology, which does not show that the pathway is active here.

Further reactions:
Chitin <=> N-Acetyl-D-glucosamine. Chitin + H2O <=> N-Acetyl-D-glucosamine + Chitin (R01206, EC 3.2.1.14). Catalysed by chitinase: 103465448, chia.1 (103465450), 103467672.
N-Acetyl-D-glucosamine <=> N-Acetyl-D-mannosamine (R01207, EC 5.1.3.8). Catalysed by N-acylglucosamine 2-epimerase: renbp (103467070).
Chitin <=> Chitobiose. Chitin + H2O <=> Chitobiose + Chitin (R02334, EC 3.2.1.14). Catalysed by chitinase: 103465448, chia.1, 103467672.
Chitobiose <=> N-Acetyl-D-glucosamine. Chitobiose + H2O <=> 2 N-Acetyl-D-glucosamine (R00022, EC 3.2.1.52). Catalysed by hexosaminidase: hexa, hexb.
Uroporphyrinogen I <=> Coproporphyrinogen I. Uroporphyrinogen I <=> Coproporphyrinogen I + 4 CO2 (R04972, EC 4.1.1.37). Catalysed by uroporphyrinogen decarboxylase: urod.
Heme <=> Biliverdin. Heme + 3 [Reduced NADPH---hemoprotein reductase] + 3 Oxygen <=> Biliverdin + CO + Fe2+ + 3 [Oxidized NADPH---hemoprotein reductase] + 3 H2O (R00311, EC 1.14.14.18). Catalysed by heme oxygenase 1: hmox1a (103468389), hmox1b (103468411); heme oxygenase 2: hmox2b (103460601), hmox2a (103464485).
Heme <=> Cytochrome c. Cytochrome c <=> Apocytochrome c + Heme (R02480, EC 4.4.1.17). Catalysed by cytochrome c heme-lyase: hccsb (103482232).
Heme <=> Heme O. Heme + H2O + trans,trans-Farnesyl diphosphate <=> Heme O + Diphosphate (R07411, EC 2.5.1.141). Catalysed by heme o synthase: cox10 (103461478), 103481650.
Heme O <=> Heme A. Heme O + H2O + 2 Acceptor <=> Heme A + 2 Reduced acceptor (R07412, EC 1.17.99.9). Catalysed by heme a synthase: cox15 (103476923).
L-Proline <=> Hydroxyproline. L-Proline + 2-Oxoglutarate + Oxygen <=> Hydroxyproline + Succinate + CO2 (R01252, EC 1.14.11.2). Catalysed by prolyl 4-hydroxylase: p4ha3 (103474134), p4ha2 (103475341), p4ha1b (103476714), 103481891.
Hydroxyproline <=> L-1-Pyrroline-3-hydroxy-5-carboxylate. Hydroxyproline + NAD+ <=> L-1-Pyrroline-3-hydroxy-5-carboxylate + NADH + H+ (R03291, EC 1.5.1.2). Catalysed by pyrroline-5-carboxylate reductase: pycr3, pycr1b, pycr1a.
Hydroxyproline <=> L-1-Pyrroline-3-hydroxy-5-carboxylate. Hydroxyproline + NADP+ <=> L-1-Pyrroline-3-hydroxy-5-carboxylate + NADPH + H+ (R03293, EC 1.5.1.2). Catalysed by pyrroline-5-carboxylate reductase: pycr3, pycr1b, pycr1a.
Hydroxyproline <=> L-1-Pyrroline-3-hydroxy-5-carboxylate. Hydroxyproline + Quinone <=> L-1-Pyrroline-3-hydroxy-5-carboxylate + Hydroquinone (R03295, EC 1.5.5.3). Catalysed by hydroxyproline dehydrogenase: prodh2 (103481397).
alpha-D-Ribose 1-phosphate <=> D-Ribose 5-phosphate (R01057, EC 5.4.2.2, 5.4.2.7). Catalysed by phosphoglucomutase: pgm1, 103479017; phosphoglucomutase / phosphopentomutase: pgm2.
UMP <=> UTP. UTP + H2O <=> UMP + Diphosphate (R00662, EC 3.6.1.9, 3.6.1.-). Catalysed by ectonucleotide pyrophosphatase/phosphodiesterase family member 1/3: enpp1, 103472798; putative bifunctional nucleoside triphosphate pyrophosphatase / methyltransferase: asmtl.
UMP <=> Uridine. UMP + H2O <=> Uridine + Orthophosphate (R00963, EC 3.1.3.5). Catalysed by 5'-nucleotidase: nt5c1bb, 103458579, nt5c2b, 103465655, nt5c1aa, nt5c2l1, nt5c2a, nt5m; 5'-nucleotidase: nt5e.
UMP <=> Uridine. UTP + Uridine <=> UDP + UMP (R00967). Catalysed by uridine kinase: 103457224, uck2a, uckl1b, 103467953, uck1, uck2b.
UMP <=> Uridine. GTP + Uridine <=> GDP + UMP (R00968, EC 2.7.1.48). Catalysed by uridine kinase: 103457224, uck2a, uckl1b, 103467953, uck1, uck2b.
UMP <=> Uridine. ITP + Uridine <=> IDP + UMP (R00970). Catalysed by uridine kinase: 103457224, uck2a, uckl1b, 103467953, uck1, uck2b.
UMP <=> Uridine. dGTP + Uridine <=> dGDP + UMP (R01880). Catalysed by uridine kinase: 103457224, uck2a, uckl1b, 103467953, uck1, uck2b.
UMP <=> Uridine. dTTP + Uridine <=> dTDP + UMP (R02097). Catalysed by uridine kinase: 103457224, uck2a, uckl1b, 103467953, uck1, uck2b.
UMP <=> Uridine. dCTP + Uridine <=> dCDP + UMP (R02327). Catalysed by uridine kinase: 103457224, uck2a, uckl1b, 103467953, uck1, uck2b.
UMP <=> Uridine. dUTP + Uridine <=> dUDP + UMP (R02332). Catalysed by uridine kinase: 103457224, uck2a, uckl1b, 103467953, uck1, uck2b.
Riboflavin <=> FMN. FMN + H2O <=> Riboflavin + Orthophosphate (R00548, EC 3.1.3.2). Catalysed by tartrate-resistant acid phosphatase type 5: acp5a (103464560); low molecular weight phosphotyrosine protein phosphatase: acp1; lysosomal acid phosphatase: acp2 (103461400).
FAD <=> FMN. FAD + H2O <=> AMP + FMN (R00160, EC 3.6.1.9). Catalysed by ectonucleotide pyrophosphatase/phosphodiesterase family member 1/3: enpp1, 103472798.
Thiamin diphosphate <=> Thiamin monophosphate. Thiamin diphosphate + H2O <=> Thiamin monophosphate + Orthophosphate (R00615, EC 3.6.1.15). Catalysed by nucleoside-triphosphatase: ntpcr.
Thiamin diphosphate <=> Thiamin triphosphate. Thiamin triphosphate + H2O <=> Thiamin diphosphate + Orthophosphate (R00618, EC 3.6.1.28). Catalysed by thiamine-triphosphatase: thtpa (103482317).
Thiamin diphosphate <=> Thiamin triphosphate. Thiamin diphosphate + ADP <=> Thiamin triphosphate + AMP (R11319, EC 2.7.4.3). Catalysed by adenylate kinase: 103457335, ak7b, ak8, ak4, ak2, ak1, ak5.
1-Phosphatidyl-D-myo-inositol <=> Inositol 1-phosphate. 1-Phosphatidyl-D-myo-inositol + H2O <=> Inositol 1-phosphate + 1,2-Diacyl-sn-glycerol (R03332, EC 3.1.4.11, 4.6.1.13). Catalysed by phosphatidylinositol phospholipase C, gamma-1: 103463411, plcg1; 1-phosphatidylinositol phosphodiesterase: 103472490; phosphatidylinositol phospholipase C, delta: plcd1a, plcd4b, plcd3a, plcd4a, 103478863, 103482122; phosphatidylinositol phospholipase C, beta: plcb1l, plcb4b, plcb2, 103476610, plcb3; phosphatidylinositol phospholipase C, gamma-2: plcg2; phosphatidylinositol phospholipase C, epsilon: plce1; phosphatidylinositol phospholipase C, zeta: plcz1; phosphatidylinositol phospholipase C, eta: plch2b, plch2a, plch1.
Inositol 1-phosphate <=> myo-Inositol. Inositol 1-phosphate + H2O <=> myo-Inositol + Orthophosphate (R01185, EC 3.1.3.25). Catalysed by myo-inositol-1(or 4)-monophosphatase: impa2, 103456804, impa1.
myo-Inositol + CDP-diacylglycerol <=> 1-Phosphatidyl-D-myo-inositol. CDP-diacylglycerol + myo-Inositol <=> CMP + 1-Phosphatidyl-D-myo-inositol (R01802, EC 2.7.8.11). Catalysed by CDP-diacylglycerol--inositol 3-phosphatidyltransferase: cdipt (103469485).
1-Phosphatidyl-D-myo-inositol <=> 1-Phosphatidyl-1D-myo-inositol 3-phosphate. ATP + 1-Phosphatidyl-D-myo-inositol <=> ADP + 1-Phosphatidyl-1D-myo-inositol 3-phosphate (R03362, EC 2.7.1.137, 2.7.1.154). Catalysed by phosphatidylinositol 3-kinase: pik3c3 (103475962); phosphatidylinositol-4-phosphate 3-kinase: pik3c2b (103464245), pik3c2a (103465708), pik3c2g (103466393).
1-Phosphatidyl-D-myo-inositol <=> 1-Phosphatidyl-1D-myo-inositol 3-phosphate. 1-Phosphatidyl-1D-myo-inositol 3-phosphate + H2O <=> 1-Phosphatidyl-D-myo-inositol + Orthophosphate (R03363, EC 3.1.3.64, 3.1.3.67). Catalysed by myotubularin: mtm1 (103480148); phosphatidylinositol-3,4,5-trisphosphate 3-phosphatase and dual-specificity protein phosphatase PTEN: ptena (103476793), ptenb (103482129).
1-Phosphatidyl-D-myo-inositol <=> 1-Phosphatidyl-1D-myo-inositol 4-phosphate. 1-Phosphatidyl-1D-myo-inositol 4-phosphate + H2O <=> 1-Phosphatidyl-D-myo-inositol + Orthophosphate (R11680, EC 3.1.3.-). Catalysed by phosphatidylinositol 4-phosphatase: sacm1la (103472143), sacm1lb (103478782); phosphatidylinositol 4-phosphatase: inpp5f (103477112).
1-Phosphatidyl-1D-myo-inositol 4-phosphate <=> 1-Phosphatidyl-D-myo-inositol 4,5-bisphosphate. 1-Phosphatidyl-D-myo-inositol 4,5-bisphosphate + H2O <=> 1-Phosphatidyl-1D-myo-inositol 4-phosphate + Orthophosphate (R04404, EC 3.1.3.36). Catalysed by inositol polyphosphate 5-phosphatase INPP5B/F: ocrl (103471562), inpp5b (103477873); inositol polyphosphate 5-phosphatase INPP5E: inpp5e (103469902); synaptojanin: synj1 (103475541).
1-Phosphatidyl-1D-myo-inositol 4-phosphate <=> 1-Phosphatidyl-1D-myo-inositol 3,4-bisphosphate. ATP + 1-Phosphatidyl-1D-myo-inositol 4-phosphate <=> ADP + 1-Phosphatidyl-1D-myo-inositol 3,4-bisphosphate (R05795, EC 2.7.1.154). Catalysed by phosphatidylinositol-4-phosphate 3-kinase: pik3c2b, pik3c2a, pik3c2g.
1-Phosphatidyl-1D-myo-inositol 3,4-bisphosphate <=> 1-Phosphatidyl-1D-myo-inositol 3-phosphate. 1-Phosphatidyl-1D-myo-inositol 3,4-bisphosphate + H2O <=> 1-Phosphatidyl-1D-myo-inositol 3-phosphate + Orthophosphate (R07299, EC 3.1.3.66). Catalysed by inositol polyphosphate-4-phosphatase: inpp4b, 103473821, inpp4aa.
(GlcN)1 (Ino(acyl)-P)1 (Man)4 (EtN)1 (P)1 <=> (GlcN)1 (Ino(acyl)-P)1 (Man)4 (EtN)2 (P)2. Phosphatidylethanolamine + G00140 <=> 1,2-Diacyl-sn-glycerol + G00141 (R05923, EC 2.7.-.-). Catalysed by GPI ethanolamine phosphate transferase 2/3 subunit F: pigf; GPI ethanolamine phosphate transferase 3 subunit O: pigo.
(GlcN)1 (Ino(acyl)-P)1 (Man)4 (EtN)2 (P)2 <=> (GlcN)1 (Ino(acyl)-P)1 (Man)4 (EtN)3 (P)3. Phosphatidylethanolamine + G00141 <=> 1,2-Diacyl-sn-glycerol + G00151 (R05924, EC 2.7.-.-). Catalysed by GPI ethanolamine phosphate transferase 2/3 subunit F: pigf; ethanolamine phosphate transferase 2 subunit G: pigg.
Menaquinone <=> Menaquinol. Menaquinone + H+ + NADH <=> Menaquinol + NAD+ (R02964, EC 1.6.5.2). Catalysed by NAD(P)H dehydrogenase (quinone): 103459381, 103459390, 103459403, nqo1 (103460103).
2-Polyprenyl-6-methoxyphenol <=> 2-Polyprenyl-6-methoxy-1,4-benzoquinone. 2-Polyprenyl-6-methoxyphenol + Oxygen <=> 2-Polyprenyl-6-methoxy-1,4-benzoquinone + H2O (R08773, EC 1.14.13.-). Catalysed by 4-hydroxy-3-polyprenylbenzoate 5-hydroxylase / 2-methoxy-6-polyprenylphenol 4-hydroxylase: coq6.
2-Polyprenyl-6-methoxy-1,4-benzoquinone <=> 2-Polyprenyl-3-methyl-6-methoxy-1,4-benzoquinone. 2-Polyprenyl-6-methoxy-1,4-benzoquinone + S-Adenosyl-L-methionine <=> 2-Polyprenyl-3-methyl-6-methoxy-1,4-benzoquinone + S-Adenosyl-L-homocysteine (R08774). Catalysed by 2-methoxy-6-polyprenyl-1,4-benzoquinol methylase: coq5.
2-Polyprenyl-3-methyl-6-methoxy-1,4-benzoquinone <=> 2-Polyprenyl-3-methyl-5-hydroxy-6-methoxy-1,4-benzoquinone. 2-Polyprenyl-3-methyl-6-methoxy-1,4-benzoquinone + Reduced acceptor + Oxygen <=> 2-Polyprenyl-3-methyl-5-hydroxy-6-methoxy-1,4-benzoquinone + Acceptor + H2O (R08775, EC 1.14.13.-). Catalysed by 3-demethoxyubiquinol 3-hydroxylase: coq7.
L-Homocysteine <=> L-Methionine. S-Methyl-L-methionine + L-Homocysteine <=> 2 L-Methionine (R11063, EC 2.1.1.10). Catalysed by homocysteine S-methyltransferase: 103463929.
UDP-glucose <=> D-Glucose 1-phosphate. UDP-glucose + H2O <=> UMP + D-Glucose 1-phosphate (R00287, EC 3.6.1.9). Catalysed by ectonucleotide pyrophosphatase/phosphodiesterase family member 1/3: enpp1, 103472798.
Sucrose <=> D-Glucose + D-Fructose. Sucrose + H2O <=> D-Fructose + D-Glucose (R00801, EC 3.2.1.20). Catalysed by maltase-glucoamylase: si; lysosomal alpha-glucosidase: gaa (103469228), gaa2 (103481270); neutral alpha-glucosidase C: ganc (103458269).
D-Glucose 1-phosphate <=> alpha-D-Glucose 1,6-bisphosphate. 3-Phospho-D-glyceroyl phosphate + D-Glucose 1-phosphate <=> 3-Phospho-D-glycerate + alpha-D-Glucose 1,6-bisphosphate (R01660, EC 2.7.1.106). Catalysed by glucose-1,6-bisphosphate synthase: pgm2l1 (103475281).
alpha,alpha-Trehalose <=> D-Glucose. alpha,alpha-Trehalose + H2O <=> 2 D-Glucose (R00010, EC 3.2.1.28). Catalysed by alpha,alpha-trehalase: treh (103475051).
Cellobiose <=> D-Glucose. Cellobiose + H2O <=> 2 D-Glucose (R00306, EC 3.2.1.21). Catalysed by beta-glucosidase: gba3.
Cellodextrin <=> Cellobiose. Cellodextrin + (n-2) H2O <=> (n-2) D-Glucose + Cellobiose (R02887, EC 3.2.1.21). Catalysed by beta-glucosidase: gba3.
beta-D-Glucoside <=> D-Glucose. beta-D-Glucoside + H2O <=> D-Glucose + ROH (R03527, EC 3.2.1.21). Catalysed by beta-glucosidase: gba3.
UDP-glucuronate <=> D-Glucuronate. UDP-glucuronate + H2O <=> UDP + D-Glucuronate (R08615, EC 2.4.1.17). Catalysed by glucuronosyltransferase: 103460427, 103461132, 103461474, 103461740, 103461741, 103462689, 103465530, 103469912, 103469914, 103469915, 103469916, 103469917, 103470705, 103475684, 103478848, 103480633.
D-Glucuronolactone <=> D-Glucarate. D-Glucuronolactone + NAD+ + 2 H2O <=> D-Glucarate + NADH + H+ (R02957, EC 1.2.1.3). Catalysed by aldehyde dehydrogenase (NAD+): aldh16a1, 103474340, aldh3a2b, aldh2; aldehyde dehydrogenase family 9 member A1: aldh9a1a.1, aldh9a1b; aldehyde dehydrogenase family 7 member A1: aldh7a1.
L-Arabitol <=> L-Arabinose. L-Arabitol + NAD+ <=> L-Arabinose + NADH + H+ (R01758, EC 1.1.1.21). Catalysed by aldehyde reductase: 103459462.
L-Arabitol <=> L-Arabinose. L-Arabitol + NADP+ <=> L-Arabinose + NADPH + H+ (R01759, EC 1.1.1.21). Catalysed by aldehyde reductase: 103459462.
(GlcNAc)3 (Man)3 (Asn)1 <=> (GlcNAc)3 (LFuc)1 (Man)3 (Asn)1. GDP-L-fucose + G00014 <=> GDP + G10770 (R09319, EC 2.4.1.68). Catalysed by glycoprotein 6-alpha-L-fucosyltransferase: fut8b.
(Gal)1 (GlcNAc)3 (LFuc)1 (Man)3 (Asn)1 <=> (Gal)1 (GlcNAc)2 (LFuc)1 (Man)3 (Asn)1. G13057 + H2O <=> N-Acetyl-D-glucosamine + G13058 (R09323, EC 3.2.1.52). Catalysed by hexosaminidase: hexd (103482078).
Indole-3-acetaldehyde <=> Indole-3-acetate. Indole-3-acetaldehyde + NAD+ + H2O <=> Indole-3-acetate + NADH + H+ (R02678, EC 1.2.1.3). Catalysed by aldehyde dehydrogenase (NAD+): aldh16a1, 103474340, aldh3a2b, aldh2; aldehyde dehydrogenase family 9 member A1: aldh9a1a.1, aldh9a1b; aldehyde dehydrogenase family 7 member A1: aldh7a1.
L-Tryptophan <=> Indolepyruvate. L-Tryptophan + H2O + Oxygen <=> Indolepyruvate + Ammonia + Hydrogen peroxide (R00677, EC 1.4.3.2). Catalysed by L-amino-acid oxidase: 103461196, il4i1, 103480925, 103480937, 103480938.
3,4-Dihydroxyphenylacetaldehyde <=> 3,4-Dihydroxyphenylacetate. 3,4-Dihydroxyphenylacetaldehyde + NAD+ + H2O <=> 3,4-Dihydroxyphenylacetate + NADH + H+ (R03300, EC 1.2.1.5). Catalysed by aldehyde dehydrogenase (NAD(P)+): aldh3b1, aldh3b4.
3,4-Dihydroxyphenylacetaldehyde <=> 3,4-Dihydroxyphenylacetate. 3,4-Dihydroxyphenylacetaldehyde + NADP+ + H2O <=> 3,4-Dihydroxyphenylacetate + NADPH + H+ (R03302, EC 1.2.1.5). Catalysed by aldehyde dehydrogenase (NAD(P)+): aldh3b1, aldh3b4.
L-Formylkynurenine <=> Formylanthranilate. L-Formylkynurenine + H2O <=> Formylanthranilate + L-Alanine (R03936, EC 3.7.1.3). Catalysed by kynureninase: kynu.
Formylanthranilate <=> Anthranilate. Formylanthranilate + H2O <=> Formate + Anthranilate (R00988, EC 3.5.1.9). Catalysed by arylformamidase: afmid.
Anthranilate <=> L-Kynurenine. L-Kynurenine + H2O <=> Anthranilate + L-Alanine (R00987, EC 3.7.1.3). Catalysed by kynureninase: kynu.
L-Kynurenine <=> 4-(2-Aminophenyl)-2,4-dioxobutanoate. L-Kynurenine + 2-Oxoglutarate <=> 4-(2-Aminophenyl)-2,4-dioxobutanoate + L-Glutamate (R01956, EC 2.6.1.7). Catalysed by kynurenine---oxoglutarate transaminase / cysteine-S-conjugate beta-lyase / glutamine---phenylpyruvate transaminase: kyat3, kyat1; kynurenine/2-aminoadipate aminotransferase: aadat.
3-Hydroxyanthranilate <=> Cinnavalininate. 2 3-Hydroxyanthranilate + 4 Oxygen <=> Cinnavalininate + 2 Superoxide + 2 Hydrogen peroxide + 2 H+ (R02670, EC 1.11.1.6). Catalysed by catalase: cat.
Nicotinate D-ribonucleotide <=> Nicotinate. Nicotinate D-ribonucleotide + Diphosphate + ADP + Orthophosphate <=> Nicotinate + 5-Phospho-alpha-D-ribose 1-diphosphate + ATP + H2O + H+ (R01724, EC 6.3.4.21). Catalysed by nicotinate phosphoribosyltransferase: naprt (103463412).
1-Methylnicotinamide <=> N1-Methyl-4-pyridone-5-carboxamide. 1-Methylnicotinamide + Oxygen + H2O <=> N1-Methyl-4-pyridone-5-carboxamide + Hydrogen peroxide + H+ (R04085, EC 1.2.3.1). Catalysed by aldehyde oxidase: aox6.
1-Methylnicotinamide <=> N1-Methyl-2-pyridone-5-carboxamide. 1-Methylnicotinamide + Oxygen + H2O <=> N1-Methyl-2-pyridone-5-carboxamide + Hydrogen peroxide + H+ (R08408, EC 1.2.3.1). Catalysed by aldehyde oxidase: aox6.
Nicotinate D-ribonucleotide <=> Deamino-NAD+. Deamino-NAD+ + H2O <=> AMP + Nicotinate D-ribonucleotide (R03004, EC 3.6.1.22, 3.6.1.9). Catalysed by ectonucleotide pyrophosphatase/phosphodiesterase family member 1/3: enpp1, 103472798; NAD+ diphosphatase: nudt12 (103470830), nudt13 (103482138).
Nicotinate D-ribonucleotide <=> Nicotinate D-ribonucleoside. Nicotinate D-ribonucleotide + H2O <=> Nicotinate D-ribonucleoside + Orthophosphate (R03346, EC 3.1.3.5). Catalysed by 5'-nucleotidase: nt5c1bb, 103458579, nt5c2b, 103465655, nt5c1aa, nt5c2l1, nt5c2a, nt5m; 5'-nucleotidase: nt5e.
Nicotinate D-ribonucleoside <=> Nicotinate. Nicotinate D-ribonucleoside + Orthophosphate <=> Nicotinate + alpha-D-Ribose 1-phosphate + H+ (R02295, EC 2.4.2.1). Catalysed by purine-nucleoside phosphorylase: pnp4a, pnp6, pnp5a, pnp4b, pnp5b.
Nicotinate D-ribonucleotide <=> Nicotinate D-ribonucleoside. Nicotinate D-ribonucleotide + ADP <=> Nicotinate D-ribonucleoside + ATP (R03347, EC 2.7.1.173). Catalysed by nicotinamide/nicotinate riboside kinase: mibp2 (103462093), mibp (103464095), 103470104, 103479788.
NAD+ <=> Nicotinamide. NAD+ + H2O <=> Nicotinamide + ADP-ribose (R00102, EC 3.2.2.6). Catalysed by ADP-ribosyl cyclase 1: 103456798, 103456800, 103456801; NAD(+) hydrolase SARM1: sarm1 (103474539).
NAD+ <=> NADP+. ATP + NAD+ <=> ADP + NADP+ (R00104, EC 2.7.1.23). Catalysed by NAD+ kinase: nadka (103467034), nadk2 (103474104), nadkb (103479795).
NAD+ <=> Nicotinamide. NAD+ + Histone N6-acetyl-L-lysine + H2O <=> Nicotinamide + Histone-L-lysine + O-Acetyl-ADP-ribose + H+ (R10633, EC 2.3.1.286). Catalysed by NAD-dependent protein deacetylase sirtuin 1: sirt1 (103477104); NAD-dependent protein deacetylase sirtuin 2: sirt2 (103474864); NAD-dependent protein deacetylase sirtuin 3: sirt3 (103463032), 103466083; NAD-dependent protein deacetylase/lipoamidase sirtuin 4: sirt4 (103464589); NAD-dependent protein deacetylase sirtuin 5: sirt5 (103463402), 103479554; NAD-dependent protein deacetylase sirtuin 6: sirt6 (103479463).
NAD+ <=> Nicotinamide. NAD+ + Protein N6-acetyl-L-lysine + H2O <=> Nicotinamide + Protein lysine + O-Acetyl-ADP-ribose + H+ (R10634, EC 2.3.1.286). Catalysed by NAD-dependent protein deacetylase sirtuin 1: sirt1; NAD-dependent protein deacetylase sirtuin 2: sirt2; NAD-dependent protein deacetylase sirtuin 3: sirt3, 103466083; NAD-dependent protein deacetylase/lipoamidase sirtuin 4: sirt4; NAD-dependent protein deacetylase sirtuin 5: sirt5, 103479554; NAD-dependent protein deacetylase sirtuin 6: sirt6.
NAD+ <=> NADP+. NADPH + NAD+ + H+ <=> NADP+ + NADH + H+ (R13176, EC 7.1.1.1). Catalysed by proton-translocating NAD(P)+ transhydrogenase: nnt2 (103462087), nnt (103473658).
dGDP <=> dGTP. dGTP + Pyruvate <=> dGDP + Phosphoenolpyruvate (R01858, EC 2.7.1.40). Catalysed by pyruvate kinase: pkma, pkmb, pklr.
dGDP <=> dGMP. ATP + dGMP <=> ADP + dGDP (R02090, EC 2.7.4.8). Catalysed by guanylate kinase: guk1b, guk1a.
dCDP <=> dCMP. ATP + dCMP <=> ADP + dCDP (R01665, EC 2.7.4.14). Catalysed by UMP-CMP kinase: cmpk1; UMP-CMP kinase 2, mitochondrial: cmpk2.
dCDP <=> dCMP. dCDP + H2O <=> dCMP + Orthophosphate (R01667, EC 3.6.1.12). Catalysed by dCTP diphosphatase: dctpp1.
Links Enzyme N6-(lipoyl)lysine + 4-Methyl-2-oxopentanoate and [Dihydrolipoyllysine-residue (2-methylpropanoyl)transferase] S-(3-methylbutanoyl)dihydrolipoyllysine. 4-Methyl-2-oxopentanoate + Enzyme N6-(lipoyl)lysine <=> [Dihydrolipoyllysine-residue (2-methylpropanoyl)transferase] S-(3-methylbutanoyl)dihydrolipoyllysine + CO2 (R01702, EC 1.2.4.4). Catalysed by 2-oxoisovalerate dehydrogenase E1 component subunit alpha: bckdha; 2-oxoisovalerate dehydrogenase E1 component subunit beta: bckdhb.
L-Arginine <=> N(omega)-Hydroxyarginine. L-Arginine + Oxygen + NADPH + H+ <=> N(omega)-Hydroxyarginine + NADP+ + H2O (R00558, EC 1.14.13.39). Catalysed by nitric-oxide synthase, brain: nos1 (103469871).
N(omega)-Hydroxyarginine <=> Nitric oxide. NADPH + 2 N(omega)-Hydroxyarginine + 2 Oxygen + H+ <=> NADP+ + 2 Nitric oxide + 2 L-Citrulline + 2 H2O (R00111, EC 1.14.13.39). Catalysed by nitric-oxide synthase, brain: nos1.
4-Guanidinobutanoate <=> 4-Aminobutanoate. L-Arginine + 4-Aminobutanoate <=> L-Ornithine + 4-Guanidinobutanoate (R01989, EC 2.1.4.1). Catalysed by glycine amidinotransferase: gatm.
4-Aminobutanoate <=> Homocarnosine. Homocarnosine + H2O <=> 4-Aminobutanoate + L-Histidine (R01992, EC 3.4.13.18). Catalysed by cytosolic nonspecific dipeptidase: 103472482, cndp2.
4-Guanidinobutanoate <=> 4-Aminobutanoate. 4-Guanidinobutanoate + H2O <=> 4-Aminobutanoate + Urea (R01990, EC 3.5.3.7). Catalysed by taurocyamine/4-guanidinobutanoate/3-guanidinopropanoate hydrolase: agmat (103467816).
D-Arginine <=> 5-Guanidino-2-oxopentanoate. D-Arginine + H2O + Oxygen <=> 5-Guanidino-2-oxopentanoate + Ammonia + Hydrogen peroxide (R02923, EC 1.4.3.3). Catalysed by D-amino-acid oxidase: dao.
L-Citrulline <=> L-Arginine. 2 L-Arginine + 4 Oxygen + 3 NADPH + 3 H+ <=> 2 Nitric oxide + 2 L-Citrulline + 3 NADP+ + 4 H2O (R00557, EC 1.14.13.39). Catalysed by nitric-oxide synthase, brain: nos1.
Pyridoxal phosphate <=> Pyridoxamine phosphate. Pyridoxamine phosphate + H2O + Oxygen <=> Pyridoxal phosphate + Ammonia + Hydrogen peroxide (R00277, EC 1.4.3.5). Catalysed by pyridoxamine 5'-phosphate oxidase: pnpo.
Pyridoxamine phosphate <=> Pyridoxamine. ATP + Pyridoxamine <=> ADP + Pyridoxamine phosphate (R02493, EC 2.7.1.35). Catalysed by pyridoxine kinase: 103460921, 103476575.
Pyridoxamine phosphate <=> Pyridoxamine. Pyridoxamine + Orthophosphate <=> Pyridoxamine phosphate + H2O (R02494, EC 3.1.3.74). Catalysed by pyridoxal phosphatase: pdxp; pyridoxal phosphate phosphatase PHOSPHO2: phospho2.
D-Gluconic acid <=> D-Glucono-1,5-lactone. D-Glucono-1,5-lactone + H2O <=> D-Gluconic acid (R01519, EC 3.1.1.17). Catalysed by gluconolactonase: rgn.
D-Gluconic acid <=> 6-Phospho-D-gluconate. ATP + D-Gluconic acid <=> ADP + 6-Phospho-D-gluconate (R01737, EC 2.7.1.12). Catalysed by gluconokinase: idnk (103470206).
Tryptamine <=> Indole-3-acetaldehyde. Tryptamine + H2O + Oxygen <=> Indole-3-acetaldehyde + Ammonia + Hydrogen peroxide (R02173, EC 1.4.3.22, 1.4.3.4). Catalysed by monoamine oxidase: 103474005, maoa; diamine oxidase: aoc1 (103482350).
Pregnenolone <=> 3beta-Hydroxypregn-5-en-20-one sulfate. Pregnenolone + Sulfate <=> 3beta-Hydroxypregn-5-en-20-one sulfate + H2O (R08942, EC 3.1.6.2). Catalysed by steryl-sulfatase: sts.
Pregnenolone <=> 3beta-Hydroxypregn-5-en-20-one sulfate. Pregnenolone + 3'-Phosphoadenylyl sulfate <=> 3beta-Hydroxypregn-5-en-20-one sulfate + Adenosine 3',5'-bisphosphate (R08978, EC 2.8.2.2). Catalysed by alcohol sulfotransferase: sult2st3, sult2st2.
17alpha-Hydroxyprogesterone <=> Androstenedione. 17alpha-Hydroxyprogesterone + [Reduced NADPH---hemoprotein reductase] + Oxygen <=> Androstenedione + Acetate + [Oxidized NADPH---hemoprotein reductase] + H2O (R08518, EC 1.14.14.32). Catalysed by steroid 17alpha-monooxygenase / 17alpha-hydroxyprogesterone deacetylase: cyp17a1, cyp17a2.
Androstenedione <=> 11beta-Hydroxyandrost-4-ene-3,17-dione. 2 Reduced adrenal ferredoxin + Androstenedione + Oxygen + 2 H+ <=> 11beta-Hydroxyandrost-4-ene-3,17-dione + 2 Oxidized adrenal ferredoxin + H2O (R02725, EC 1.14.15.4). Catalysed by steroid 11beta-monooxygenase: cyp11c1.
11beta-Hydroxyandrost-4-ene-3,17-dione <=> Adrenosterone. 11beta-Hydroxyandrost-4-ene-3,17-dione + NADP+ <=> Adrenosterone + NADPH + H+ (R04758, EC 1.1.1.146). Catalysed by corticosteroid 11-beta-dehydrogenase isozyme 1: 103463669, hsd11b1l.
Androstenedione <=> 5alpha-Androstane-3,17-dione. 5alpha-Androstane-3,17-dione + NADP+ <=> Androstenedione + NADPH + H+ (R10242, EC 1.3.1.22). Catalysed by 3-oxo-5-alpha-steroid 4-dehydrogenase 1: srd5a1; 3-oxo-5-alpha-steroid 4-dehydrogenase 2: 103471931, srd5a2b; 3-oxo-5-alpha-steroid 4-dehydrogenase 3 / polyprenol reductase: srd5a3.
5alpha-Androstane-3,17-dione <=> Dihydrotestosterone. 5alpha-Androstane-3,17-dione + NADPH + H+ <=> Dihydrotestosterone + NADP+ (R13220, EC 1.1.1.64). Catalysed by testosterone 17beta-dehydrogenase (NADP+): hsd17b3.
Androsterone <=> 5alpha-Androstane-3,17-dione. Androsterone + NAD+ <=> 5alpha-Androstane-3,17-dione + NADH + H+ (R02476, EC 1.1.1.-). Catalysed by 11-cis-retinol dehydrogenase / 3alpha-hydroxysteroid dehydrogenase: rdh5.
Androsterone <=> Androsterone glucuronide. Androsterone + UDP-glucuronate <=> Androsterone glucuronide + UDP (R02478, EC 2.4.1.17). Catalysed by glucuronosyltransferase: 103460427, 103461132, 103461474, 103461740, 103461741, 103462689, 103465530, 103469912, 103469914, 103469915, 103469916, 103469917, 103470705, 103475684, 103478848, 103480633.
Progesterone <=> 5beta-Pregnane-3,20-dione. 5beta-Pregnane-3,20-dione + Acceptor <=> Progesterone + Reduced acceptor (R02215, EC 1.3.99.6). Catalysed by 3-oxo-5-beta-steroid 4-dehydrogenase: 103459507, 103465917.
Progesterone <=> 11beta-Hydroxyprogesterone. Progesterone + 2 Reduced ferredoxin + Oxygen + 2 H+ <=> 11beta-Hydroxyprogesterone + 2 Oxidized ferredoxin + H2O (R02218, EC 1.14.15.4). Catalysed by steroid 11beta-monooxygenase: cyp11c1.
11beta-Hydroxyprogesterone <=> Corticosterone. 11beta-Hydroxyprogesterone + [Reduced NADPH---hemoprotein reductase] + Oxygen <=> Corticosterone + [Oxidized NADPH---hemoprotein reductase] + H2O (R03849, EC 1.14.14.16). Catalysed by steroid 21-monooxygenase: cyp21a2.
Progesterone <=> 5beta-Pregnane-3,20-dione. Progesterone + NADPH + H+ <=> 5beta-Pregnane-3,20-dione + NADP+ (R02219, EC 1.3.1.3). Catalysed by 3-oxo-5-beta-steroid 4-dehydrogenase: 103459507, 103465917.
Dehydroepiandrosterone <=> Dehydroepiandrosterone sulfate. Dehydroepiandrosterone sulfate + H2O <=> Dehydroepiandrosterone + Sulfate (R03404, EC 3.1.6.2). Catalysed by steryl-sulfatase: sts.
Dehydroepiandrosterone <=> Dehydroepiandrosterone sulfate. 3'-Phosphoadenylyl sulfate + Dehydroepiandrosterone <=> Adenosine 3',5'-bisphosphate + Dehydroepiandrosterone sulfate (R03405, EC 2.8.2.2). Catalysed by alcohol sulfotransferase: sult2st3, sult2st2.
Estrone <=> Estradiol-17beta. Estradiol-17beta + NAD+ <=> Estrone + NADH + H+ (R02352, EC 1.1.1.62). Catalysed by 17beta-estradiol 17-dehydrogenase: hsd17b1 (103469398); 17beta-estradiol 17-dehydrogenase / very-long-chain 3-oxoacyl-CoA reductase: hsd17b12b (103462728), hsd17b12a (103465755), hsd20b2 (103475782), 103475783; 17beta-estradiol 17-dehydrogenase / 3alpha(17beta)-hydroxysteroid dehydrogenase (NAD+) / 3-oxoacyl-[acyl-carrier protein] reductase alpha subunit: hsd17b8; 17beta-estradiol 17-dehydrogenase / 3beta-hydroxysteroid 3-dehydrogenase: hsd17b7, 103479029.
Estradiol-17beta <=> 19-Oxotestosterone. 19-Oxotestosterone + Oxygen + [Reduced NADPH---hemoprotein reductase] <=> Estradiol-17beta + Formate + [Oxidized NADPH---hemoprotein reductase] + H2O (R03087, EC 1.14.14.14). Catalysed by aromatase: cyp19a1a, cyp19a1b.
19-Oxotestosterone <=> 19-Hydroxytestosterone. 19-Hydroxytestosterone + [Reduced NADPH---hemoprotein reductase] + Oxygen <=> 19-Oxotestosterone + [Oxidized NADPH---hemoprotein reductase] + 2 H2O (R04761, EC 1.14.14.14). Catalysed by aromatase: cyp19a1a, cyp19a1b.
19-Hydroxytestosterone <=> Testosterone. Testosterone + [Reduced NADPH---hemoprotein reductase] + Oxygen <=> 19-Hydroxytestosterone + [Oxidized NADPH---hemoprotein reductase] + H2O (R02501, EC 1.14.14.14). Catalysed by aromatase: cyp19a1a, cyp19a1b.
Testosterone <=> Androstenediol. Testosterone + H+ + NADH <=> Androstenediol + NAD+ (R02499, EC 1.1.1.145, 5.3.3.1). Catalysed by 3beta-hydroxy-Delta5-steroid dehydrogenase / steroid Delta-isomerase: hsd3b1.
Estriol <=> 16alpha-Hydroxyestrone. Estriol + NAD+ <=> 16alpha-Hydroxyestrone + NADH + H+ (R04681, EC 1.1.1.62). Catalysed by 17beta-estradiol 17-dehydrogenase: hsd17b1; 17beta-estradiol 17-dehydrogenase / very-long-chain 3-oxoacyl-CoA reductase: hsd17b12b, hsd17b12a, hsd20b2, 103475783; 17beta-estradiol 17-dehydrogenase / 3alpha(17beta)-hydroxysteroid dehydrogenase (NAD+) / 3-oxoacyl-[acyl-carrier protein] reductase alpha subunit: hsd17b8; 17beta-estradiol 17-dehydrogenase / 3beta-hydroxysteroid 3-dehydrogenase: hsd17b7, 103479029.
Estriol <=> 16alpha-Hydroxyestrone. Estriol + NADP+ <=> 16alpha-Hydroxyestrone + NADPH + H+ (R04682, EC 1.1.1.62). Catalysed by 17beta-estradiol 17-dehydrogenase: hsd17b1; 17beta-estradiol 17-dehydrogenase / very-long-chain 3-oxoacyl-CoA reductase: hsd17b12b, hsd17b12a, hsd20b2, 103475783; 17beta-estradiol 17-dehydrogenase / 3alpha(17beta)-hydroxysteroid dehydrogenase (NAD+) / 3-oxoacyl-[acyl-carrier protein] reductase alpha subunit: hsd17b8; 17beta-estradiol 17-dehydrogenase / 3beta-hydroxysteroid 3-dehydrogenase: hsd17b7, 103479029.
Estrone <=> Estradiol-17beta. Estradiol-17beta + NADP+ <=> Estrone + NADPH + H+ (R02353, EC 1.1.1.62). Catalysed by 17beta-estradiol 17-dehydrogenase: hsd17b1; 17beta-estradiol 17-dehydrogenase / very-long-chain 3-oxoacyl-CoA reductase: hsd17b12b, hsd17b12a, hsd20b2, 103475783; 17beta-estradiol 17-dehydrogenase / 3alpha(17beta)-hydroxysteroid dehydrogenase (NAD+) / 3-oxoacyl-[acyl-carrier protein] reductase alpha subunit: hsd17b8; 17beta-estradiol 17-dehydrogenase / 3beta-hydroxysteroid 3-dehydrogenase: hsd17b7, 103479029.
Estrone <=> 16alpha-Hydroxyestrone. Estrone + H+ + Oxygen + NADPH <=> 16alpha-Hydroxyestrone + NADP+ + H2O (R02356, EC 1.14.14.1). Catalysed by cytochrome P450 family 3 subfamily A: 103476433, 103476434.
Thymine <=> Thymidine. Thymidine + Orthophosphate <=> Thymine + 2-Deoxy-D-ribose 1-phosphate (R01570, EC 2.4.2.4). Catalysed by thymidine phosphorylase: tymp (103459335).
Thymidine <=> dTMP. ATP + Thymidine <=> ADP + dTMP (R01567, EC 2.7.1.21). Catalysed by thymidine kinase: tk1 (103465429), tk2 (103476666).
dTMP <=> dTDP. dTDP + H2O <=> dTMP + Orthophosphate (R02092, EC 3.6.1.5). Catalysed by apyrase: entpd3, entpd1.
dTDP <=> dTTP. dTTP + H2O <=> dTDP + Orthophosphate (R02095, EC 3.6.1.5). Catalysed by apyrase: entpd3, entpd1.
dTTP <=> dTMP. dTTP + H2O <=> dTMP + Diphosphate (R11323, EC 3.6.1.9, 3.6.1.-). Catalysed by ectonucleotide pyrophosphatase/phosphodiesterase family member 1/3: enpp1, 103472798; putative bifunctional nucleoside triphosphate pyrophosphatase / methyltransferase: asmtl.
Thymidine <=> dTMP. dTMP + H2O <=> Thymidine + Orthophosphate (R01569, EC 3.1.3.5, 3.1.3.89). Catalysed by 5'-nucleotidase: nt5c1bb, 103458579, nt5c2b, 103465655, nt5c1aa, nt5c2l1, nt5c2a, nt5m; 5'-deoxynucleotidase: hddc2; 5'-nucleotidase: nt5e.
